Pathway: Degradation of flavonoids - Listeria monocytogenes EGD-e (serotype 1/2a)
KEGG pathway lmo00946
Organism: Listeria monocytogenes EGD-e (serotype 1/2a) (Prokaryotes > Bacteria > Bacilli > Listeria)
Derived from the reference map by orthology, which does not show that the pathway is active here.
Class: Metabolism > Biosynthesis of other secondary metabolites

Reactions
Daidzin => Daidzein. Daidzin + H2O <=> Daidzein + beta-D-Glucose (R13051, EC 3.2.1.21). Catalysed by beta-glucosidase: lmo2781, lmo1729; beta-glucosidase: lmo0372.
Genistin => Genistein. Genistin + H2O <=> Genistein + beta-D-Glucose (R13052, EC 3.2.1.21). Catalysed by beta-glucosidase: lmo2781, lmo1729; beta-glucosidase: lmo0372.
Isoquercitrin => Quercetin. Isoquercitrin + H2O <=> Quercetin + beta-D-Glucose (R13065, EC 3.2.1.21). Catalysed by beta-glucosidase: lmo2781, lmo1729; beta-glucosidase: lmo0372.
Naringenin 7-O-beta-D-glucoside => Naringenin. Naringenin 7-O-beta-D-glucoside + H2O <=> Naringenin + beta-D-Glucose (R13081, EC 3.2.1.21). Catalysed by beta-glucosidase: lmo2781, lmo1729; beta-glucosidase: lmo0372.
